AGORA2 Lachnoanaerobaculum saburreum DSM 3986: Ubiquinone and other terpenoid-quinone biosynthesis
Organism: Lachnoanaerobaculum saburreum DSM 3986
9 reactions.
Reactions are grouped by the subsystem they have in other AGORA2 strains.

reaction | equation | compartment | EC | gene rule | PMID
OMPHHX3: 2-octaprenyl-6-methoxyphenol hydroxylase (anaerobic) | 2-Octaprenyl-6-methoxyphenol + 2 ATP + 3 H2O + NAD+ -> 2-Octaprenyl-6-methoxy-1,4-benzoquinol + 2 ADP + 3 H+ + NADH + 2 phosphate | cytoplasm | 1.14.13.- | - | -
OMBZLM: 2-Octaprenyl-6-methoxy-benzoquinol methylase | 2-Octaprenyl-6-methoxy-1,4-benzoquinol + S-Adenosyl-L-methionine -> 2-Octaprenyl-3-methyl-6-methoxy- 1,4-benzoquinol + S-Adenosyl-L-homocysteine + H+ | cytoplasm | 2.1.1.201 | - | -
OMMBLHX3: 2-Octaprenyl-3-methyl-6-methoxy-1,4-benzoquinol hydroxylase (anaerobic) | 2-Octaprenyl-3-methyl-6-methoxy- 1,4-benzoquinol + 2 ATP + 3 H2O + NAD+ -> 2-Octaprenyl-3-methyl-5-hydroxy-6-methoxy-1,4-benzoquinol + 2 ADP + 3 H+ + NADH + 2 phosphate | cytoplasm | 1.14.13.- | - | -
DMQMT: 3-Dimethylubiquinonol 3-methyltransferase | 2-Octaprenyl-3-methyl-5-hydroxy-6-methoxy-1,4-benzoquinol + S-Adenosyl-L-methionine -> S-Adenosyl-L-homocysteine + H+ + Ubiquinol-8 | cytoplasm | 2.1.1.64 | - | -
AMMQT7rev: S-adenosylmethione:2-demthylmenaquinone methyltransferase (menaquinone 7), reversed | S-Adenosyl-L-homocysteine + H+ + Menaquinone 7 -> 2-Demethylmenaquinone 7 + S-Adenosyl-L-methionine | cytoplasm | 2.1.1.163 | - | -
DHNAOT7: 1,4-dihydroxy-2-naphthoate polyprenyltransferase | 2-Demethylmenaquinone 7 + CO2 + NADH + Diphosphate -> 1,4-Dihydroxy-2-naphthoate + all-trans-Heptaprenyl diphosphate + NAD+ | cytoplasm | 2.5.1.74 | - | -
DHNAOT4: 1,4-dihydroxy-2-naphthoate octaprenyltransferase | 1,4-Dihydroxy-2-naphthoate + H+ + all-trans-Octaprenyl diphosphate -> 2-Demethylmenaquinol 8 + CO2 + Diphosphate | cytoplasm | 2.5.1.74 | - | -
AMMQLT8: S-adenosylmethione:2-demthylmenaquinole methyltransferase (menaquinone 8) | 2-Demethylmenaquinol 8 + S-Adenosyl-L-methionine -> S-Adenosyl-L-homocysteine + H+ + Menaquinol 8 | cytoplasm | 2.1.1.163 | - | -
OPHHX3: 2-Octaprenylphenol hydroxylase (anaerobic) | 2-Octaprenylphenol + 2 ATP + 3 H2O + NAD+ -> 2-Octaprenyl-6-hydroxyphenol + 2 ADP + 3 H+ + NADH + 2 phosphate | cytoplasm | - | - | -